Cardiolipin Biosynthesis CL(a-13:0/a-17:0/a-15:0/a-17:0) (SMP0044328, PW045232)

Organism: Homo sapiens
Category: Disease

Steps:
1. NADH + Dihydroxyacetone phosphate + Hydrogen Ion => NAD + Glycerol 3-phosphate; catalyst: Glycerol-3-phosphate dehydrogenase [NAD(+)], cytoplasmic (GPD1)
2. Anteisotridecanoyl-CoA + Glycerol 3-phosphate => Coenzyme A + LPA(a-13:0/0:0); catalyst: Glycerol-3-phosphate acyltransferase 1, mitochondrial (GPAM)
3. Anteisoheptadecanoyl-CoA + LPA(a-13:0/0:0) => Coenzyme A + PA(a-13:0/a-17:0); catalyst: 1-acyl-sn-glycerol-3-phosphate acyltransferase epsilon (AGPAT5)
4. Cytidine triphosphate + PA(a-13:0/a-17:0) => CDP-DG(a-13:0/a-17:0) + Pyrophosphate; catalyst: Phosphatidate cytidylyltransferase 2 (CDS2); EC 2.7.7.41
5. CDP-DG(a-13:0/a-17:0) + Glycerol 3-phosphate => Cytidine monophosphate + PGP(a-13:0/a-17:0); catalyst: CDP-diacylglycerol--glycerol-3-phosphate 3-phosphatidyltransferase, mitochondrial (PGS1); EC 2.7.8.5
6. Water + PGP(a-13:0/a-17:0) => PG(a-13:0/a-17:0) + Phosphate; catalyst: Phosphatidylglycerophosphatase and protein-tyrosine phosphatase 1 (PTPMT1)
7. PG(a-13:0/a-17:0) + CDP-DG(a-15:0/a-17:0) => Cytidine monophosphate + CL(a-13:0/a-17:0/a-15:0/a-17:0); catalyst: Cardiolipin synthase (CRLS1)

Linked pathways:
Glycolysis via Dihydroxyacetone phosphate

Proteins:
Phosphatidate cytidylyltransferase 2 (CDS2, O95674); Cardiolipin synthase (CRLS1, Q9UJA2); CDP-diacylglycerol--glycerol-3-phosphate 3-phosphatidyltransferase, mitochondrial (PGS1, Q32NB8); Glycerol-3-phosphate acyltransferase 1, mitochondrial (GPAM, Q9HCL2); Glycerol-3-phosphate dehydrogenase [NAD(+)], cytoplasmic (GPD1, P21695); Phosphatidylglycerophosphatase and protein-tyrosine phosphatase 1 (PTPMT1, Q8WUK0); 1-acyl-sn-glycerol-3-phosphate acyltransferase epsilon (AGPAT5, Q9NUQ2)

Metabolites:
Anteisoheptadecanoyl-CoA; Anteisotridecanoyl-CoA; CDP-DG(a-13:0/a-17:0); CDP-DG(a-15:0/a-17:0); CL(a-13:0/a-17:0/a-15:0/a-17:0); Coenzyme A; Cytidine monophosphate; Cytidine triphosphate; Dihydroxyacetone phosphate; Glycerol 3-phosphate; Hydrogen Ion; LPA(a-13:0/0:0); NAD; NADH; PA(a-13:0/a-17:0); PG(a-13:0/a-17:0); PGP(a-13:0/a-17:0); Phosphate; Pyrophosphate; Water

Description:
Cardiolipin (CL) is an important component of the inner mitochondrial membrane where it constitutes about 20% of the total lipid composition. It is essential for the optimal function of numerous enzymes that are involved in mitochondrial energy metabolism. (Wikipedia) Cardiolipin biosynthesis occurs mainly in the mitochondria, but there also exists an alternative synthesis route for CDP-diacylglycerol that takes place in the endoplasmic reticulum. This second route may supplement this pathway. All membrane-localized enzymes are coloured dark green in the image. First, dihydroxyacetone phosphate (or glycerone phosphate) from glycolysis is used by the cytosolic enzyme glycerol-3-phosphate dehydrogenase [NAD(+)] to synthesize sn-glycerol 3-phosphate. Second, the mitochondrial outer membrane enzyme glycerol-3-phosphate acyltransferase esterifies an acyl-group to the sn-1 position of sn-glycerol 3-phosphate to form 1-acyl-sn-glycerol 3-phosphate (lysophosphatidic acid or LPA). Third, the enzyme 1-acyl-sn-glycerol-3-phosphate acyltransferase converts LPA into phosphatidic acid (PA or 1,2-diacyl-sn-glycerol 3-phosphate) by esterifying an acyl-group to the sn-2 position of the glycerol backbone. PA is then transferred to the inner mitochondrial membrane to continue cardiolipin synthesis. Fourth, magnesium-dependent phosphatidate cytidylyltransferase catalyzes the conversion of PA into CDP-diacylglycerol. Fifth, CDP-diacylglycerol--glycerol-3-phosphate 3-phosphatidyltransferase synthesizes phosphatidylglycerophosphate (PGP). Sixth, phosphatidylglycerophosphatase and protein-tyrosine phosphatase dephosphorylates PGP to form phosphatidylglycerol (PG). Last, cardiolipin synthase catalyzes the synthesis of cardiolipin by transferring a phosphatidyl group from a second CDP-diacylglycerol to PG. It requires a divalent metal cation cofactor. Newly synthesized cardiolipins undergo remodeling, a process carried out by the enzyme tafazzin. A mutated tafazzin gene disrupts this post-synthetic remodeling and causes Barth syndrome (BTHS), an X-linked human disease (PMID: 16973164). BTHS patients seem to lack acyl specificity and consequently, many potential cardiolipin species can exist (PMID: 16226238).

References:
PMID 16678169, PMID 21173190, PMID 22409430, PMID 18238778, PMID 16460752, PMID 24549054, PMID 7772607, PMID 14702039, PMID 17974005